Cardiolipin Biosynthesis CL(20:3(11Z,14Z,17Z)/18:2(9Z,12Z)/18:0/18:0) (SMP0703789)

Organism: Rattus norvegicus
Category: Metabolite Pathway / Metabolic
Propagated by homology from SMP0242709

Summary:
Cardiolipin (CL) is an important component of the inner mitochondrial membrane where it constitutes about 20% of the total lipid composition. It is essential for the optimal function of numerous enzymes that are involved in mitochondrial energy metabolism (Wikipedia). Cardiolipin biosynthesis occurs mainly in the mitochondria, but there also exists an alternative synthesis route for CDP-diacylglycerol that takes place in the endoplasmic reticulum. This second route may supplement this pathway. All membrane-localized enzymes are coloured dark green in the image. First, dihydroxyacetone phosphate (or glycerone phosphate) from glycolysis is used by the cytosolic enzyme glycerol-3-phosphate dehydrogenase [NAD(+)] to synthesize sn-glycerol 3-phosphate. Second, the mitochondrial outer membrane enzyme glycerol-3-phosphate acyltransferase esterifies an acyl-group to the sn-1 position of sn-glycerol 3-phosphate to form 1-acyl-sn-glycerol 3-phosphate (lysophosphatidic acid or LPA). Third, the enzyme 1-acyl-sn-glycerol-3-phosphate acyltransferase converts LPA into phosphatidic acid (PA or 1,2-diacyl-sn-glycerol 3-phosphate) by esterifying an acyl-group to the sn-2 position of the glycerol backbone. PA is then transferred to the inner mitochondrial membrane to continue cardiolipin synthesis. Fourth, magnesium-dependent phosphatidate cytidylyltransferase catalyzes the conversion of PA into CDP-diacylglycerol. Fifth, CDP-diacylglycerol--glycerol-3-phosphate 3-phosphatidyltransferase synthesizes phosphatidylglycerophosphate (PGP). Sixth, phosphatidylglycerophosphatase and protein-tyrosine phosphatase dephosphorylates PGP to form phosphatidylglycerol (PG). Last, cardiolipin synthase catalyzes the synthesis of cardiolipin by transferring a phosphatidyl group from a second CDP-diacylglycerol to PG. It requires a divalent metal cation cofactor.

References:
PMID 15057822, PMID 22673903, PMID 15489334, PMID 15632090